EMBL GEMs Atopobium minutum DSM 20586: genome-scale metabolic model of Atopobium minutum DSM 20586
Built automatically with CarveMe from the RefSeq genome (Machado et al. 2018, PMID 30192979).

The model has 951 reactions, 766 metabolites and 339 genes. Metabolites by compartment: cytosol 536, periplasm 124, extracellular space 106.
The model file names no subsystems; reactions are grouped by the subsystem or pathway that their identifiers have in BiGG, VMH, KEGG or MetaCyc, so a group may be only a fragment of its pathway.

Subsystems (reactions, genes):
- Glycerophospholipid metabolism: 108, 10
- Exchange and demand reactions: 107, 0
- Nucleotide Salvage Pathway: 77, 36
- Transport, Inner Membrane: 72, 26
- Cofactor and Prosthetic Group Biosynthesis: 60, 44
- Transport: 54, 33
- Alternate Carbon Metabolism: 51, 43
- Membrane Lipid Metabolism: 43, 1
- Cell Envelope Biosynthesis: 42, 21
- Transport, extracellular: 28, 7
- Transport, Outer Membrane Porin: 26, 0
- Purine and Pyrimidine Biosynthesis: 21, 19
- Inorganic Ion Transport and Metabolism: 21, 8
- Glycolysis / Gluconeogenesis: 18, 25
- Methionine Metabolism: 13, 7
- Tyrosine, Tryptophan, and Phenylalanine Metabolism: 13, 10
- Murein Recycling: 12, 3
- Reactions with no subsystem: 12, 9
- Threonine and Lysine Metabolism: 10, 8
- Murein Biosynthesis: 10, 4
- Pyruvate metabolism: 9, 17
- Membrane Metabolism: 9, 0
- Folate Metabolism: 8, 4
- Pentose phosphate pathway: 8, 9
- 4 hydroxyphenylacetate catabolism: 6, 1
- Carbohydrates and related molecules: 6, 3
- Alanine and Aspartate Metabolism: 5, 3
- Methylglyoxal Metabolism: 5, 2
- Fatty acid synthesis: 5, 0
- Arginine and proline metabolism: 4, 4
- Aromatic Compounds Degradation, B Ketoadipate pathway: 4, 1
- Lipopolysaccharide Biosynthesis / Recycling: 4, 0
- Anaplerotic Reactions: 4, 5
- 1 2 Propanediol Catabolism: 3, 0
- Pyrimidine metabolism: 3, 2
- Glutamate metabolism: 3, 3
- Glycine and Serine Metabolism: 3, 2
- Central Metabolism: 3, 3
- NAD Metabolism: 3, 3
- Transport, Outer Membrane: 2, 0
- Lipids: 2, 0
- Nucleotide Metabolism: 2, 2
- Tryptophan metabolism: 2, 1
- Cysteine Metabolism: 2, 2
- Aromatic Compound degradation: 2, 0
- Alternate Carbon and Nitrogen source, Amines and Polyamines Metabolism: 2, 0
- Oxidative Phosphorylation: 2, 3
- Nitrogen metabolism: 2, 1
- Polyprenyl Metabolism: 2, 1
- Fatty Acid Metabolism: 2, 0
- Glyoxylate and dicarboxylate metabolism: 2, 0
- Glycine, serine, alanine, and threonine metabolism: 2, 2
- Vitamins and Cofactor Biosynthesis: 2, 2
- Mannitol Metabolism: 2, 0
- Biomass and maintenance functions: 2, 3
- Valine, leucine, and isoleucine metabolism: 2, 0
- Tyrosine metabolism: 1, 0
- Nucleotides: 1, 1
- Coenzymes and prosthetic groups: 1, 0
- IMP Biosynthesis: 1, 1
- Ubiquinone Biosynthesis: 1, 1
- Sulfur metabolism: 1, 0
- ARG transport: 1, 1
- Other Amino Acid Metabolism: 1, 2
- Other function: 1, 1
- Glycerolipid metabolism: 1, 1
- Lysine biosynthesis: 1, 0
- Fructose and mannose metabolism: 1, 2
- Citric Acid Cycle: 1, 0
- Butanoate metabolism: 1, 0
- Amino acids and related molecules: 1, 0
- Nitrite metabolism: 1, 1
- Folate biosynthesis: 1, 0
- Amino Acid Metabolism: 1, 0
- TCA cycle: 1, 1
- Propanoate metabolism: 1, 0
- Histidine metabolism: 1, 2
- Oxidoreduction of electron transfer metabolites: 1, 0
- Phosphate and sulfur: 1, 0
- Cofactor and Prosthetic Group Metabolism: 1, 1

Biomass reaction Biomass reaction: 0.000215957 10-Formyltetrahydrofolate + 0.497466 L-Alanine + 0.000215957 S-Adenosyl-L-methionine + 0.286451 L-Arginine + 0.233442 L-Asparagine + 0.233442 L-Aspartate + 52.4155 ATP + 0.00504062 Calcium + 0.00504062 Chloride + 0.000557809 Coenzyme A + 9.68419e-05 Co2+ + 0.129292 CTP + 0.000686609 Cu2+ + 0.0886878 L-Cysteine + 0.0253397 DATP + 0.0261638 DCTP + 0.0261638 DGTP + 0.0253397 DTTP + 0.000215957 Flavin adenine dinucleotide oxidized + 0.00650293 Fe2+ + 0.00756142 Fe3+ + 0.254849 L-Glutamine + 0.254849 L-Glutamate + 0.59329 Glycine + 0.208303 GTP + 47.0666 H2O + 0.0917461 L-Histidine + 0.281354 L-Isoleucine + 0.189029 Potassium + 0.436303 L-Leucine + 0.332324 L-Lysine + 0.148832 L-Methionine + 0.00840103 Magnesium + 0.000215957 5,10-Methylenetetrahydrofolate + 0.000669178 Mn2+ + 9.68419e-05 Menaquinol 8 + 0.00177318 Nicotinamide adenine dinucleotide + 0.000432883 Nicotinamide adenine dinucleotide phosphate + 0.179414 L-Phenylalanine + 0.214074 L-Proline + 0.000215957 Pyridoxal 5'-phosphate + 0.000215957 Riboflavin + 0.208977 L-Serine + 0.004201 Sulfate + 0.000215957 5,6,7,8-Tetrahydrofolate + 0.000215957 Thiamine diphosphate + 0.245675 L-Threonine + 0.0550478 L-Tryptophan + 0.133541 L-Tyrosine + 0.0968419 Undecaprenyl-diphospho-N-acetylmuramoyl-(N-acetylglucosamine)-L-ala-D-glu-meso-2,6-diaminopimeloyl-D-ala-D-ala + 0.139553 UTP + 0.409798 L-Valine + 0.000330231 Zinc => 52.2462 ADP + 52.2462 H+ + 52.242 Phosphate + 0.749462 Diphosphate